Metabolic pathways - Spiroplasma helicoides (part 2 of 2)
KEGG pathway shj01100
Organism: Spiroplasma helicoides (Prokaryotes > Bacteria > Mycoplasmatota > Spiroplasma)
Projected from a reference pathway through KEGG orthologs, so not all of it need apply to this organism.

[Further reactions]
  L-Cystine <=> Thiocysteine. L-Cystine + H2O <=> Pyruvate + Ammonia + Thiocysteine (R02408, EC 4.4.1.13). Catalysed by cysteine-S-conjugate beta-lyase: patB.
  Phosphoenolpyruvate <=> Pyruvate. Nucleoside triphosphate + Pyruvate <=> NDP + Phosphoenolpyruvate (R02320, EC 2.7.1.40). Catalysed by pyruvate kinase: pyk.
  2-Oxoglutarate <=> Succinyl-CoA. 2-Oxoglutarate + CoA + NAD+ <=> Succinyl-CoA + CO2 + NADH + H+ (R08549, EC 1.2.1.105). Catalysed by dihydrolipoyl dehydrogenase: pdhD.
  GTP <=> Guanosine 3'-diphosphate 5'-triphosphate. ATP + GTP <=> AMP + Guanosine 3'-diphosphate 5'-triphosphate (R00429, EC 2.7.6.5). Catalysed by GTP diphosphokinase / guanosine-3',5'-bis(diphosphate) 3'-diphosphatase: relA (SHELI_v1c06360).
  Guanosine 3',5'-bis(diphosphate) <=> GDP. Guanosine 3',5'-bis(diphosphate) + H2O <=> GDP + Diphosphate (R00336, EC 3.1.7.2). Catalysed by GTP diphosphokinase / guanosine-3',5'-bis(diphosphate) 3'-diphosphatase: relA.
  GDP <=> GTP. GTP + Pyruvate <=> GDP + Phosphoenolpyruvate (R00430, EC 2.7.1.40). Catalysed by pyruvate kinase: pyk.
  Guanine <=> GMP. GMP + Diphosphate <=> Guanine + 5-Phospho-alpha-D-ribose 1-diphosphate (R01229, EC 2.4.2.8). Catalysed by hypoxanthine phosphoribosyltransferase: hprT (SHELI_v1c05940), hprT (SHELI_v1c11320).
  Xanthine <=> Xanthosine 5'-phosphate. Xanthosine 5'-phosphate + Diphosphate <=> Xanthine + 5-Phospho-alpha-D-ribose 1-diphosphate (R02142, EC 2.4.2.8). Catalysed by hypoxanthine phosphoribosyltransferase: hprT.
  Xanthosine <=> Xanthine. Xanthosine + Orthophosphate <=> Xanthine + alpha-D-Ribose 1-phosphate (R02297, EC 2.4.2.1). Catalysed by purine-nucleoside phosphorylase: punA; purine-nucleoside phosphorylase: deoD.
  dGTP <=> dGMP. dGTP + H2O <=> dGMP + Diphosphate (R01855, EC 3.6.1.-). Catalysed by XTP/dITP diphosphohydrolase: rdgB (SHELI_v1c03790).
  Deoxyguanosine <=> Guanine. Deoxyguanosine + Orthophosphate <=> Guanine + 2-Deoxy-D-ribose 1-phosphate (R01969, EC 2.4.2.1). Catalysed by purine-nucleoside phosphorylase: punA; purine-nucleoside phosphorylase: deoD.
  GTP <=> dGTP. GTP + Formate <=> dGTP + CO2 + H2O (R11633, EC 1.1.98.6). Catalysed by ribonucleoside-triphosphate reductase (formate): nrdD (SHELI_v1c03960), nrdD (SHELI_v1c09200).
  Dihydrofolate <=> Folate. Dihydrofolate + NAD+ <=> Folate + NADH + H+ (R02235, EC 1.5.1.3). Catalysed by dihydrofolate reductase: dfrA.
  Folate <=> Tetrahydrofolate. Tetrahydrofolate + 2 NAD+ <=> Folate + 2 NADH + 2 H+ (R00937, EC 1.5.1.3). Catalysed by dihydrofolate reductase: dfrA.
  Tetrahydrofolate <=> 10-Formyltetrahydrofolate. L-Methionyl-tRNA + 10-Formyltetrahydrofolate <=> Tetrahydrofolate + N-Formylmethionyl-tRNA (R03940, EC 2.1.2.9). Catalysed by methionyl-tRNA formyltransferase: fmt (SHELI_v1c03150).
  Folate <=> Tetrahydrofolate. Tetrahydrofolate + 2 NADP+ <=> Folate + 2 NADPH + 2 H+ (R00940, EC 1.5.1.3). Catalysed by dihydrofolate reductase: dfrA.
  Dihydrofolate <=> Folate. Dihydrofolate + NADP+ <=> Folate + NADPH + H+ (R02236, EC 1.5.1.3). Catalysed by dihydrofolate reductase: dfrA.
  Adenosine <=> Adenine. Adenosine + Orthophosphate <=> Adenine + alpha-D-Ribose 1-phosphate (R01561, EC 2.4.2.1). Catalysed by purine-nucleoside phosphorylase: punA; purine-nucleoside phosphorylase: deoD.
  AMP <=> Adenine. AMP + Diphosphate <=> Adenine + 5-Phospho-alpha-D-ribose 1-diphosphate (R00190, EC 2.4.2.7). Catalysed by adenine phosphoribosyltransferase: apt (SHELI_v1c03950).
  dATP <=> dADP. dATP + Pyruvate <=> dADP + Phosphoenolpyruvate (R01138, EC 2.7.1.40). Catalysed by pyruvate kinase: pyk.
  dADP <=> dAMP. ATP + dAMP <=> ADP + dADP (R01547, EC 2.7.4.3). Catalysed by adenylate kinase: adk.
  Deoxyadenosine <=> Adenine. Deoxyadenosine + Orthophosphate <=> Adenine + 2-Deoxy-D-ribose 1-phosphate (R02557, EC 2.4.2.1). Catalysed by purine-nucleoside phosphorylase: punA; purine-nucleoside phosphorylase: deoD.
  ATP <=> dATP. ATP + Formate <=> dATP + CO2 + H2O (R11634, EC 1.1.98.6). Catalysed by ribonucleoside-triphosphate reductase (formate): nrdD.
  Hydrogen sulfide <=> Sulfur. Hydrogen sulfide + NAD+ <=> Sulfur + NADH + H+ (R10419, EC 1.8.1.18). Catalysed by CoA-dependent NAD(P)H sulfur oxidoreductase: nox (SHELI_v1c02820).
  Hydrogen sulfide <=> Sulfur. Hydrogen sulfide + NADP+ <=> Sulfur + NADPH + H+ (R10438, EC 1.8.1.18). Catalysed by CoA-dependent NAD(P)H sulfur oxidoreductase: nox.
  1-(5'-Phosphoribosyl)-5-amino-4-imidazolecarboxamide <=> 5-Amino-4-imidazolecarboxyamide. 1-(5'-Phosphoribosyl)-5-amino-4-imidazolecarboxamide + Diphosphate <=> 5-Amino-4-imidazolecarboxyamide + 5-Phospho-alpha-D-ribose 1-diphosphate (R04378, EC 2.4.2.7). Catalysed by adenine phosphoribosyltransferase: apt.
  Hypoxanthine <=> Deoxyinosine. Deoxyinosine + Orthophosphate <=> Hypoxanthine + 2-Deoxy-D-ribose 1-phosphate (R02748, EC 2.4.2.1). Catalysed by purine-nucleoside phosphorylase: punA; purine-nucleoside phosphorylase: deoD.
  IMP <=> Hypoxanthine. IMP + Diphosphate <=> Hypoxanthine + 5-Phospho-alpha-D-ribose 1-diphosphate (R01132, EC 2.4.2.8). Catalysed by hypoxanthine phosphoribosyltransferase: hprT.
  IMP <=> GMP. IMP + Ammonia + NADP+ <=> GMP + NADPH + H+ (R01134, EC 1.7.1.7). Catalysed by GMP reductase: guaC (SHELI_v1c06160).
  Dimethylallyl diphosphate <=> tRNA containing 6-isopentenyladenosine. Dimethylallyl diphosphate + tRNA adenine <=> Diphosphate + tRNA containing 6-isopentenyladenosine (R01122, EC 2.5.1.75). Catalysed by tRNA dimethylallyltransferase: miaA (SHELI_v1c03720).
  2-Oxobutanoate <=> Propanoyl-CoA. 2-Oxobutanoate + CoA <=> Propanoyl-CoA + Formate (R06987, EC 2.3.1.54). Catalysed by formate C-acetyltransferase: pflD.
  D-Fructose <=> D-Fructose 6-phosphate. ATP + D-Fructose <=> ADP + D-Fructose 6-phosphate (R00760, EC 2.7.1.4). Catalysed by fructokinase: scrK (SHELI_v1c00720).
  D-Fructose 1-phosphate <=> Glycerone phosphate. D-Fructose 1-phosphate <=> Glycerone phosphate + D-Glyceraldehyde (R02568, EC 4.1.2.13). Catalysed by fructose-bisphosphate aldolase, class II: gatY-kbaY, fbaA.
  D-Fructose 1-phosphate <=> D-Fructose 1,6-bisphosphate. ATP + D-Fructose 1-phosphate <=> ADP + D-Fructose 1,6-bisphosphate (R13203, EC 2.7.1.56). Catalysed by 1-phosphofructokinase: fruK (SHELI_v1c04950), fruK (SHELI_v1c06320).
  D-Fructose <=> D-Fructose 1-phosphate. Protein N(pi)-phospho-L-histidine + D-Fructose <=> Protein histidine + D-Fructose 1-phosphate (R03232, EC 2.7.1.202). Catalysed by fructose PTS system EIIBC or EIIC component: fruA (SHELI_v1c06310).
  beta-D-Glucose <=> beta-D-Glucose 6-phosphate. ATP + beta-D-Glucose <=> ADP + beta-D-Glucose 6-phosphate (R01600, EC 2.7.1.2). Catalysed by glucokinase: glk.
  alpha-D-Glucose 6-phosphate <=> alpha-D-Glucose. Protein N(pi)-phospho-L-histidine + D-Glucose <=> Protein histidine + alpha-D-Glucose 6-phosphate (R02738, EC 2.7.1.199). Catalysed by sugar PTS system EIIA component: crr (SHELI_v1c01140); glucose PTS system EIICB or EIICBA component: ptsG (SHELI_v1c06010), ptsG (SHELI_v1c07710).
  Cytidine <=> Uridine. Cytidine + H2O <=> Uridine + Ammonia (R01878, EC 3.5.4.5). Catalysed by cytidine deaminase: cdd (SHELI_v1c06730).
  Cytidine <=> Cytosine. Cytidine + Orthophosphate <=> Cytosine + alpha-D-Ribose 1-phosphate (R02296, EC 2.4.2.2). Catalysed by pyrimidine-nucleoside phosphorylase: deoA.
  CMP <=> Cytidine. ATP + Cytidine <=> ADP + CMP (R00513, EC 2.7.1.48). Catalysed by uridine kinase: udk (SHELI_v1c06140).
  CMP <=> Cytidine. UTP + Cytidine <=> UDP + CMP (R00516). Catalysed by uridine kinase: udk.
  CMP <=> Cytidine. GTP + Cytidine <=> GDP + CMP (R00517, EC 2.7.1.48). Catalysed by uridine kinase: udk.
  CMP <=> Cytidine. dATP + Cytidine <=> dADP + CMP (R01548). Catalysed by uridine kinase: udk.
  CMP <=> Cytidine. dGTP + Cytidine <=> dGDP + CMP (R02091). Catalysed by uridine kinase: udk.
  CMP <=> Cytidine. dCTP + Cytidine <=> dCDP + CMP (R02371). Catalysed by uridine kinase: udk.
  CMP <=> Cytidine. dUTP + Cytidine <=> dUDP + CMP (R02372). Catalysed by uridine kinase: udk.
  CDP <=> CMP. ATP + CMP <=> ADP + CDP (R00512, EC 2.7.4.25). Catalysed by CMP/dCMP kinase: cmk (SHELI_v1c02570).
  dUDP <=> dUMP. ATP + dUMP <=> ADP + dUDP (R02098, EC 2.7.4.9). Catalysed by dTMP kinase: tmk.
  dUMP <=> dCMP. dCMP + H2O <=> dUMP + Ammonia (R01663, EC 3.5.4.12). Catalysed by dCMP deaminase: comEB (SHELI_v1c07030).
  dUTP <=> UTP. UTP + Formate <=> dUTP + CO2 + H2O (R11635, EC 1.1.98.6). Catalysed by ribonucleoside-triphosphate reductase (formate): nrdD.
  CTP <=> dCTP. CTP + Formate <=> dCTP + CO2 + H2O (R11636, EC 1.1.98.6). Catalysed by ribonucleoside-triphosphate reductase (formate): nrdD.
  L-Serine <=> 5,10-Methylenetetrahydromethanopterin. L-Serine + 5,6,7,8-Tetrahydromethanopterin <=> 5,10-Methylenetetrahydromethanopterin + Glycine + H2O (R09099, EC 2.1.2.1). Catalysed by glycine hydroxymethyltransferase: glyA.
  Chitin <=> N-Acetyl-D-glucosamine. Chitin + H2O <=> N-Acetyl-D-glucosamine + Chitin (R01206, EC 3.2.1.14). Catalysed by chitinase: chiA (SHELI_v1c09140); bifunctional chitinase/lysozyme: SHELI_v1c06030.
  Chitin <=> Chitobiose. Chitin + H2O <=> Chitobiose + Chitin (R02334, EC 3.2.1.14). Catalysed by chitinase: chiA; bifunctional chitinase/lysozyme: SHELI_v1c06030.
  Hydroxyproline <=> L-1-Pyrroline-3-hydroxy-5-carboxylate. Hydroxyproline + NAD+ <=> L-1-Pyrroline-3-hydroxy-5-carboxylate + NADH + H+ (R03291, EC 1.5.1.2). Catalysed by pyrroline-5-carboxylate reductase: proC.
  Hydroxyproline <=> L-1-Pyrroline-3-hydroxy-5-carboxylate. Hydroxyproline + NADP+ <=> L-1-Pyrroline-3-hydroxy-5-carboxylate + NADPH + H+ (R03293, EC 1.5.1.2). Catalysed by pyrroline-5-carboxylate reductase: proC.
  alpha-D-Ribose 1-phosphate <=> D-Ribose 5-phosphate (R01057, EC 5.4.2.2). Catalysed by phosphoglucomutase: manB.
  UMP <=> Uracil. UMP + Diphosphate <=> Uracil + 5-Phospho-alpha-D-ribose 1-diphosphate (R00966, EC 2.4.2.9). Catalysed by uracil phosphoribosyltransferase: upp (SHELI_v1c00590).
  UMP <=> Uridine. UTP + Uridine <=> UDP + UMP (R00967). Catalysed by uridine kinase: udk.
  UMP <=> Uridine. GTP + Uridine <=> GDP + UMP (R00968, EC 2.7.1.48). Catalysed by uridine kinase: udk.
  UMP <=> Uridine. ITP + Uridine <=> IDP + UMP (R00970). Catalysed by uridine kinase: udk.
  UMP <=> Uridine. dGTP + Uridine <=> dGDP + UMP (R01880). Catalysed by uridine kinase: udk.
  UMP <=> Uridine. dTTP + Uridine <=> dTDP + UMP (R02097). Catalysed by uridine kinase: udk.
  UMP <=> Uridine. dCTP + Uridine <=> dCDP + UMP (R02327). Catalysed by uridine kinase: udk.
  UMP <=> Uridine. dUTP + Uridine <=> dUDP + UMP (R02332). Catalysed by uridine kinase: udk.
  Thiamin diphosphate <=> Thiamin monophosphate. Thiamin diphosphate + H2O <=> Thiamin monophosphate + Orthophosphate (R00615, EC 3.6.1.-). Catalysed by ribosome biogenesis GTPase / thiamine phosphate phosphatase: engC.
  Thiamin diphosphate <=> Thiamin triphosphate. Thiamin diphosphate + ADP <=> Thiamin triphosphate + AMP (R11319, EC 2.7.4.3). Catalysed by adenylate kinase: adk.
  Sucrose <=> D-Glucose + D-Fructose. Sucrose + H2O <=> D-Fructose + D-Glucose (R00801, EC 3.2.1.26). Catalysed by beta-fructofuranosidase: scrB (SHELI_v1c00710), scrB (SHELI_v1c04660).
  Nicotinate D-ribonucleotide <=> Nicotinate. Nicotinate D-ribonucleotide + Diphosphate + ADP + Orthophosphate <=> Nicotinate + 5-Phospho-alpha-D-ribose 1-diphosphate + ATP + H2O + H+ (R01724, EC 6.3.4.21). Catalysed by nicotinate phosphoribosyltransferase: pncB (SHELI_v1c08110).
  Nicotinate <=> Nicotinamide. Nicotinamide + H2O <=> Nicotinate + Ammonia (R01268, EC 3.5.1.19). Catalysed by nicotinamidase/pyrazinamidase: pncA (SHELI_v1c03310).
  Nicotinate D-ribonucleoside <=> Nicotinate. Nicotinate D-ribonucleoside + Orthophosphate <=> Nicotinate + alpha-D-Ribose 1-phosphate + H+ (R02295, EC 2.4.2.1). Catalysed by purine-nucleoside phosphorylase: punA; purine-nucleoside phosphorylase: deoD.
  NAD+ <=> NADP+. ATP + NAD+ <=> ADP + NADP+ (R00104, EC 2.7.1.23). Catalysed by NAD+ kinase: ppnK (SHELI_v1c02100).
  dGDP <=> dGTP. dGTP + Pyruvate <=> dGDP + Phosphoenolpyruvate (R01858, EC 2.7.1.40). Catalysed by pyruvate kinase: pyk.
  dGDP <=> dGMP. ATP + dGMP <=> ADP + dGDP (R02090, EC 2.7.4.8). Catalysed by guanylate kinase: gmk.
  dCDP <=> dCMP. ATP + dCMP <=> ADP + dCDP (R01665, EC 2.7.4.25). Catalysed by CMP/dCMP kinase: cmk.
  D-Gluconic acid <=> 6-Phospho-D-gluconate. ATP + D-Gluconic acid <=> ADP + 6-Phospho-D-gluconate (R01737, EC 2.7.1.12). Catalysed by gluconokinase: gntK (SHELI_v1c09760).
  Thymine <=> Thymidine. Thymidine + Orthophosphate <=> Thymine + 2-Deoxy-D-ribose 1-phosphate (R01570, EC 2.4.2.2). Catalysed by pyrimidine-nucleoside phosphorylase: deoA.
  Thymidine <=> dTMP. ATP + Thymidine <=> ADP + dTMP (R01567, EC 2.7.1.21). Catalysed by thymidine kinase: tdk (SHELI_v1c11030).
  Tetrahydrobiopterin <=> 7,8-Dihydrobiopterin. Tetrahydrobiopterin + NADP+ <=> 7,8-Dihydrobiopterin + NADPH + H+ (R11765, EC 1.5.1.3). Catalysed by dihydrofolate reductase: dfrA.
  Propanoate <=> Propanoyl phosphate. ATP + Propanoate <=> ADP + Propanoyl phosphate (R01353, EC 2.7.2.1). Catalysed by acetate kinase: ackA.
  D-Galactosamine 6-phosphate <=> D-Tagatose 6-phosphate. D-Galactosamine 6-phosphate + H2O <=> D-Tagatose 6-phosphate + Ammonia (R08365, EC 3.5.99.-). Catalysed by D-galactosamine 6-phosphate deaminase/isomerase: agaS (SHELI_v1c03640).
  D-Tagatose 6-phosphate <=> D-Tagatose 1,6-bisphosphate. D-Tagatose 6-phosphate + ATP <=> D-Tagatose 1,6-bisphosphate + ADP (R03236, EC 2.7.1.11). Catalysed by 6-phosphofructokinase 1: pfkA.
  D-Tagatose 6-phosphate <=> D-Tagatose 1,6-bisphosphate. CTP + D-Tagatose 6-phosphate <=> CDP + D-Tagatose 1,6-bisphosphate (R03237, EC 2.7.1.11). Catalysed by 6-phosphofructokinase 1: pfkA.
  D-Tagatose 6-phosphate <=> D-Tagatose 1,6-bisphosphate. UTP + D-Tagatose 6-phosphate <=> UDP + D-Tagatose 1,6-bisphosphate (R03238, EC 2.7.1.11). Catalysed by 6-phosphofructokinase 1: pfkA.
  D-Tagatose 6-phosphate <=> D-Tagatose 1,6-bisphosphate. ITP + D-Tagatose 6-phosphate <=> IDP + D-Tagatose 1,6-bisphosphate (R03239, EC 2.7.1.11). Catalysed by 6-phosphofructokinase 1: pfkA.
  3,4-Dihydroxymandelaldehyde <=> 3,4-Dihydroxyphenylethyleneglycol. 3,4-Dihydroxyphenylethyleneglycol + NAD+ <=> 3,4-Dihydroxymandelaldehyde + NADH + H+ (R04880, EC 1.1.1.1). Catalysed by acetaldehyde dehydrogenase / alcohol dehydrogenase: adhE; alcohol dehydrogenase, propanol-preferring: adhP.
  3'-Phosphoadenylyl sulfate <=> Adenylyl sulfate. 3'-Phosphoadenylyl sulfate + H2O <=> Adenylyl sulfate + Orthophosphate (R00508, EC 3.1.3.7). Catalysed by bifunctional oligoribonuclease and PAP phosphatase NrnA: nrnA (SHELI_v1c06890), nrnA (SHELI_v1c09080), SHELI_v1c11040.
  Raffinose <=> Melibiose. Raffinose + H2O <=> Melibiose + D-Fructose (R02410, EC 3.2.1.26). Catalysed by beta-fructofuranosidase: scrB.
  Stachyose <=> D-Gal alpha 1->6D-Gal alpha 1->6D-Glucose. Stachyose + H2O <=> D-Gal alpha 1->6D-Gal alpha 1->6D-Glucose + D-Fructose (R03635, EC 3.2.1.26). Catalysed by beta-fructofuranosidase: scrB.
  sn-Glycerol 3-phosphate <=> Glycerone phosphate. sn-Glycerol 3-phosphate + NAD+ <=> Glycerone phosphate + NADH + H+ (R00842, EC 1.1.1.94). Catalysed by glycerol-3-phosphate dehydrogenase (NAD(P)+): gpsA (SHELI_v1c02590).
  sn-Glycerol 3-phosphate <=> Glycerone phosphate. sn-Glycerol 3-phosphate + NADP+ <=> Glycerone phosphate + NADPH + H+ (R00844, EC 1.1.1.94). Catalysed by glycerol-3-phosphate dehydrogenase (NAD(P)+): gpsA.
  sn-Glycerol 3-phosphate <=> 1-Acyl-sn-glycerol 3-phosphate. Acyl phosphate + sn-Glycerol 3-phosphate <=> 1-Acyl-sn-glycerol 3-phosphate + Orthophosphate (R12241, EC 2.3.1.275). Catalysed by acyl phosphate:glycerol-3-phosphate acyltransferase: plsY (SHELI_v1c05760).
  N-Acetyl-D-glucosamine 6-phosphate <=> D-Glucosamine 6-phosphate. N-Acetyl-D-glucosamine 6-phosphate + H2O <=> D-Glucosamine 6-phosphate + Acetate (R02059, EC 3.5.1.25). Catalysed by N-acetylglucosamine-6-phosphate deacetylase: nagA (SHELI_v1c06070).
  CDP-diacylglycerol <=> Phosphatidylglycerophosphate. CDP-diacylglycerol + sn-Glycerol 3-phosphate <=> CMP + Phosphatidylglycerophosphate (R01801, EC 2.7.8.5). Catalysed by CDP-diacylglycerol---glycerol-3-phosphate 3-phosphatidyltransferase: pgsA (SHELI_v1c08040).
  Phosphatidylglycerophosphate <=> Phosphatidylglycerol. Phosphatidylglycerophosphate + H2O <=> Phosphatidylglycerol + Orthophosphate (R02029, EC 3.1.3.27). Catalysed by phosphatidylglycerophosphatase: yqeG (SHELI_v1c05850).
  D-Glucose 6-phosphate <=> D-Glucose. ATP + D-Glucose <=> ADP + D-Glucose 6-phosphate (R00299, EC 2.7.1.2). Catalysed by glucokinase: glk.
  D-Glucose 6-phosphate <=> D-Fructose 6-phosphate (R00771, EC 5.3.1.9). Catalysed by glucose-6-phosphate isomerase: pgi.
  Cys-Gly <=> Glycine + L-Cysteine. Cys-Gly + H2O <=> L-Cysteine + Glycine (R00899, EC 3.4.11.1). Catalysed by leucyl aminopeptidase: pepA (SHELI_v1c10770), pepA (SHELI_v1c10780), pepA (SHELI_v1c10790), pepA (SHELI_v1c10800).
  R-S-Cysteinylglycine <=> S-Substituted L-cysteine. R-S-Cysteinylglycine + H2O <=> S-Substituted L-cysteine + Glycine (R04951, EC 3.4.11.1). Catalysed by leucyl aminopeptidase: pepA.
  4-Hydroxy-2-oxoglutarate <=> Glyoxylate. 4-Hydroxy-2-oxoglutarate <=> Pyruvate + Glyoxylate (R00470, EC 4.1.3.42). Catalysed by 2-dehydro-3-deoxyphosphogluconate aldolase / (4S)-4-hydroxy-2-oxoglutarate aldolase: kdgA.
  L-Asparagine <=> L-Aspartate. ATP + L-Aspartate + Ammonia <=> AMP + Diphosphate + L-Asparagine (R00483, EC 6.3.1.1). Catalysed by aspartate--ammonia ligase: asnA (SHELI_v1c00190).
  ITP <=> IMP. ITP + H2O <=> IMP + Diphosphate (R00720, EC 3.6.1.66). Catalysed by XTP/dITP diphosphohydrolase: rdgB.
  Ethanol <=> Acetaldehyde. Ethanol + NAD+ <=> Acetaldehyde + NADH + H+ (R00754, EC 1.1.1.1). Catalysed by acetaldehyde dehydrogenase / alcohol dehydrogenase: adhE; alcohol dehydrogenase, propanol-preferring: adhP.
  D-Ribose <=> D-Ribose 5-phosphate. ATP + D-Ribose <=> ADP + D-Ribose 5-phosphate (R01051, EC 2.7.1.15). Catalysed by ribokinase: rbsK (SHELI_v1c09560).
  Butanal <=> Butanoyl-CoA. Butanal + CoA + NAD+ <=> Butanoyl-CoA + NADH + H+ (R01172, EC 1.2.1.10). Catalysed by acetaldehyde dehydrogenase / alcohol dehydrogenase: adhE.
  (R)-S-Lactoylglutathione <=> (R)-Lactate. (R)-S-Lactoylglutathione + H2O <=> Glutathione + (R)-Lactate (R01736, EC 3.1.2.6). Catalysed by hydroxyacylglutathione hydrolase: SHELI_v1c07650.
  D-Mannitol 1-phosphate <=> D-Fructose 6-phosphate. D-Mannitol 1-phosphate + NAD+ <=> D-Fructose 6-phosphate + NADH + H+ (R00758, EC 1.1.1.17). Catalysed by mannitol-1-phosphate 5-dehydrogenase: mtlD (SHELI_v1c05420).
  Nicotinamide-beta-riboside <=> Nicotinamide. Nicotinamide-beta-riboside + Orthophosphate <=> Nicotinamide + alpha-D-Ribose 1-phosphate (R02294, EC 2.4.2.1). Catalysed by purine-nucleoside phosphorylase: punA; purine-nucleoside phosphorylase: deoD.
  Nicotinamide D-ribonucleotide <=> NAD+. ATP + Nicotinamide D-ribonucleotide <=> Diphosphate + NAD+ (R00137, EC 2.7.7.18). Catalysed by nicotinate-nucleotide adenylyltransferase: nadD.
  Nicotinamide D-ribonucleotide <=> Nicotinate D-ribonucleotide. Nicotinamide D-ribonucleotide + H2O <=> Nicotinate D-ribonucleotide + Ammonia (R02322, EC 3.5.1.42). Catalysed by nicotinamide-nucleotide amidase: cinA (SHELI_v1c02640).
  Deoxycytidine <=> Deoxyuridine. Deoxycytidine + H2O <=> Deoxyuridine + Ammonia (R02485, EC 3.5.4.5). Catalysed by cytidine deaminase: cdd.
  Deoxyuridine <=> dUMP. ATP + Deoxyuridine <=> ADP + dUMP (R02099, EC 2.7.1.21). Catalysed by thymidine kinase: tdk.
  Deoxyuridine <=> Uracil. Deoxyuridine + Orthophosphate <=> Uracil + 2-Deoxy-D-ribose 1-phosphate (R02484, EC 2.4.2.2, 2.4.2.1). Catalysed by pyrimidine-nucleoside phosphorylase: deoA; purine-nucleoside phosphorylase: punA; purine-nucleoside phosphorylase: deoD.
  Mannitol <=> D-Mannitol 1-phosphate. Protein N(pi)-phospho-L-histidine + Mannitol <=> Protein histidine + D-Mannitol 1-phosphate (R02704, EC 2.7.1.197). Catalysed by mannitol PTS system EIIA component: cmtB (SHELI_v1c07290); mannitol PTS system EIICBA or EIICB component: cmtA (SHELI_v1c05440), cmtA (SHELI_v1c07300).
  beta-D-Fructose 6-phosphate <=> alpha-D-Glucose 6-phosphate. alpha-D-Glucose 6-phosphate <=> beta-D-Fructose 6-phosphate (R02740, EC 5.3.1.9). Catalysed by glucose-6-phosphate isomerase: pgi.
  2-Deoxy-D-ribose 5-phosphate <=> D-Glyceraldehyde 3-phosphate. 2-Deoxy-D-ribose 5-phosphate <=> D-Glyceraldehyde 3-phosphate + Acetaldehyde (R01066, EC 4.1.2.4). Catalysed by deoxyribose-phosphate aldolase: deoC (SHELI_v1c06040).
  2-Deoxy-D-ribose 5-phosphate <=> Deoxyribose. 2-Deoxy-D-ribose 5-phosphate + ADP <=> Deoxyribose + ATP (R02750, EC 2.7.1.15). Catalysed by ribokinase: rbsK.
  XTP <=> Xanthosine 5'-phosphate. XTP + H2O <=> Xanthosine 5'-phosphate + Diphosphate (R02720, EC 3.6.1.66). Catalysed by XTP/dITP diphosphohydrolase: rdgB.
  Pantetheine <=> Pantetheine 4'-phosphate. ATP + Pantetheine <=> ADP + Pantetheine 4'-phosphate (R02971, EC 2.7.1.33). Catalysed by type III pantothenate kinase: coaX.
  3-Mercaptolactate <=> Mercaptopyruvate. 3-Mercaptolactate + NAD+ <=> Mercaptopyruvate + NADH + H+ (R03104, EC 1.1.1.27). Catalysed by L-lactate dehydrogenase: ldh.
  2',3'-Cyclic AMP <=> 3'-AMP. 2',3'-Cyclic AMP + H2O <=> 3'-AMP (R03537, EC 3.1.4.16). Catalysed by 2',3'-cyclic-nucleotide 2'-phosphodiesterase: SHELI_v1c07540.
  2',3'-Cyclic UMP <=> 3'-UMP. 2',3'-Cyclic UMP + H2O <=> 3'-UMP (R03538, EC 3.1.4.16). Catalysed by 2',3'-cyclic-nucleotide 2'-phosphodiesterase: SHELI_v1c07540.
  D-Allose 6-phosphate <=> D-Allulose 6-phosphate (R09030, EC 5.3.1.6). Catalysed by ribose 5-phosphate isomerase B: rpiB.
  L-Selenocysteine <=> L-Alanine + Hydrogen selenide. L-Selenocysteine + Reduced acceptor <=> Hydrogen selenide + L-Alanine + Acceptor (R03599, EC 4.4.1.16). Catalysed by cysteine desulfurase / selenocysteine lyase: sufS (SHELI_v1c07430).
  Glutaminyl-tRNA <=> L-Glutamyl-tRNA(Gln). Glutaminyl-tRNA + L-Glutamate + Orthophosphate + ADP <=> L-Glutamyl-tRNA(Gln) + L-Glutamine + ATP + H2O (R03905, EC 6.3.5.7). Catalysed by aspartyl-tRNA(Asn)/glutamyl-tRNA(Gln) amidotransferase subunit A: gatA (SHELI_v1c01210); aspartyl-tRNA(Asn)/glutamyl-tRNA(Gln) amidotransferase subunit B: gatB (SHELI_v1c01220); aspartyl-tRNA(Asn)/glutamyl-tRNA(Gln) amidotransferase subunit C: gatC (SHELI_v1c01200).
  L-Glutamyl-tRNA(Gln) <=> L-Glutamate. ATP + L-Glutamate + tRNA(Gln) <=> AMP + Diphosphate + L-Glutamyl-tRNA(Gln) (R03651, EC 6.1.1.24). Catalysed by nondiscriminating glutamyl-tRNA synthetase: gltX.
  2',3'-Cyclic CMP <=> 3'-CMP. 2',3'-Cyclic CMP + H2O <=> 3'-CMP (R03929, EC 3.1.4.16). Catalysed by 2',3'-cyclic-nucleotide 2'-phosphodiesterase: SHELI_v1c07540.
  L-Selenocystathionine <=> Selenohomocysteine. L-Selenocystathionine + H2O <=> Selenohomocysteine + Ammonia + Pyruvate (R04941, EC 4.4.1.13). Catalysed by cysteine-S-conjugate beta-lyase: patB.
  L-Selenomethionine <=> Selenomethionyl-tRNA(Met). ATP + L-Selenomethionine + tRNA(Met) <=> AMP + Diphosphate + Selenomethionyl-tRNA(Met) (R04773, EC 6.1.1.10). Catalysed by methionyl-tRNA synthetase: metS (SHELI_v1c11310).
  2',3'-Cyclic GMP <=> Guanosine 3'-phosphate. 2',3'-Cyclic GMP + H2O <=> Guanosine 3'-phosphate (R05135, EC 3.1.4.16). Catalysed by 2',3'-cyclic-nucleotide 2'-phosphodiesterase: SHELI_v1c07540.
  trans-3-Chloroallyl aldehyde <=> trans-3-Chloro-2-propene-1-ol. trans-3-Chloro-2-propene-1-ol + NAD+ <=> trans-3-Chloroallyl aldehyde + NADH + H+ (R05233, EC 1.1.1.1). Catalysed by acetaldehyde dehydrogenase / alcohol dehydrogenase: adhE; alcohol dehydrogenase, propanol-preferring: adhP.
  cis-3-Chloroallyl aldehyde <=> cis-3-Chloro-2-propene-1-ol. cis-3-Chloro-2-propene-1-ol + NAD+ <=> cis-3-Chloroallyl aldehyde + NADH + H+ (R05234, EC 1.1.1.1). Catalysed by acetaldehyde dehydrogenase / alcohol dehydrogenase: adhE; alcohol dehydrogenase, propanol-preferring: adhP.
  Sorbitol 6-phosphate <=> Sorbose 1-phosphate. Sorbitol 6-phosphate + NADP+ <=> Sorbose 1-phosphate + NADPH + H+ (R03234, EC 1.1.1.-). Catalysed by L-sorbose 1-phosphate reductase: sorE (SHELI_v1c09270).
  Sorbitol 6-phosphate <=> D-Fructose 6-phosphate. Sorbitol 6-phosphate + NAD+ <=> D-Fructose 6-phosphate + NADH + H+ (R07133, EC 1.1.1.140). Catalysed by sorbitol-6-phosphate 2-dehydrogenase: srlD (SHELI_v1c09280).
  (R)-Lipoate <=> Lipoyl-AMP. ATP + (R)-Lipoate <=> Diphosphate + Lipoyl-AMP (R07770, EC 6.3.1.20). Catalysed by lipoate---protein ligase: lplA.
  (R)-Lipoate <=> Enzyme N6-(lipoyl)lysine. ATP + (R)-Lipoate + [Lipoyl-carrier protein]-L-lysine <=> Protein N6-(lipoyl)lysine + AMP + Diphosphate (R11143, EC 6.3.1.20). Catalysed by lipoate---protein ligase: lplA.
  Acyl-[acyl-carrier protein] <=> Acyl phosphate. Acyl-[acyl-carrier protein] + Orthophosphate <=> Acyl phosphate + Acyl-carrier protein (R12240, EC 2.3.1.274). Catalysed by phosphate acyltransferase: plsX (SHELI_v1c07640).
  (R)-Lipoate <=> Lipoylprotein. ATP + (R)-Lipoate + Glycine cleavage system H <=> Lipoylprotein + AMP + Diphosphate (R12433, EC 6.3.1.20). Catalysed by lipoate---protein ligase: lplA.
  Dihydrolipoate <=> Dihydrolipoyl-AMP. ATP + Dihydrolipoate <=> Dihydrolipoyl-AMP + Diphosphate (R12434). Catalysed by lipoate---protein ligase: lplA.

[Other genes on the map]
  atpB (SHELI_v1c00620): F-type H+-transporting ATPase subunit a [K02108]
  atpF (SHELI_v1c00640): F-type H+-transporting ATPase subunit b [K02109]
  atpE (SHELI_v1c00630): F-type H+-transporting ATPase subunit c [K02110]
  atpA (SHELI_v1c00660): F0F1 ATP synthase subunit alpha [K02111; EC 7.1.2.2, 7.2.2.1]
  atpD (SHELI_v1c00680): F0F1 ATP synthase subunit beta [K02112; EC 7.1.2.2, 7.2.2.1]
  atpH (SHELI_v1c00650): F-type H+-transporting ATPase subunit delta [K02113]
  atpC (SHELI_v1c00690): F-type H+-transporting ATPase subunit epsilon [K02114]
  atpG (SHELI_v1c00670): F-type H+-transporting ATPase subunit gamma [K02115]
  nagB (SHELI_v1c01580): glucosamine-6-phosphate deaminase [K02564; EC 3.5.99.6]

[Modules complete in this genome]
  C1-unit interconversion, prokaryotes (M00140)
  Glycolysis, core module involving three-carbon compounds (M00002)
  PRPP biosynthesis, ribose-5P => PRPP (M00005)
  Glycolysis (Embden-Meyerhof pathway), glucose => pyruvate (M00001)
  Coenzyme A biosynthesis, pantothenate => CoA (M00120)
  F-type ATPase, prokaryotes and chloroplasts (M00157)
  Phosphate acetyltransferase-acetate kinase pathway, acetyl-CoA => acetate (M00579)
  Pyruvate oxidation, pyruvate => acetyl-CoA (M00307)
  Sulfur reduction, sulfur => sulfide (M00986)
